Vitamin B6 metabolism in Methylocystis parvus
Subsystem of iMJC1_nov23 (hanepira/GSMM_iMJC1), a genome-scale metabolic model of Methylocystis parvus. It holds 12 reactions and 7 genes.
The model file names no subsystems; reactions are grouped by the subsystem or pathway that their identifiers have in BiGG, VMH, KEGG or MetaCyc, so a group may be only a fragment of its pathway.

- H2O + NAD + D-Erythrose4-phosphate => NADH + 2 H+ + 4-Phosphoerythronate in the cytosol_0. D-erythrose 4-phosphate:NAD+ oxidoreductase (EC 1.2.1.72), encoded by OGR47_01275.
- NAD + 4-(Phosphonooxy)-threonine <=> NADH + H+ + 2-Amino-3-oxo-4-phosphonooxybutyrate in the cytosol_0. NAD-dependent threonine 4-phosphate dehydrogenase (EC 1.1.1.262), encoded by OGR47_18745.
- H+ + 2-Amino-3-oxo-4-phosphonooxybutyrate => CO2 + 3-Amino-2-oxopropyl phosphate in the cytosol_0. rxn05116, encoded by OGR47_18745.
- 1-deoxy-D-xylulose5-phosphate + 3-Amino-2-oxopropyl phosphate => 2 H2O + Phosphate + H+ + Pyridoxine phosphate in the cytosol_0. pyridoxine 5'-phosphate synthase (EC 2.6.99.2), encoded by OGR47_13630.
- ATP + Pyridoxol <=> ADP + H+ + Pyridoxine phosphate in the cytosol_0. ATP pyridoxine 5 phosphotransferase (EC 2.7.1.-, 2.7.1.35), encoded by OGR47_05470.
- O2 + Pyridoxine phosphate => Pyridoxal phosphate + H2O2 in the cytosol_0. Pyridoxine 5-phosphate:oxygen oxidoreductase (deaminating) (EC 1.4.3.5), encoded by OGR47_18250.
- ATP + Pyridoxal <=> ADP + Pyridoxal phosphate + H+ in the cytosol_0. ATP:pyridoxal 5'-phosphotransferase (EC 2.7.1.35), no gene assigned.
- H2O + 4-(Phosphonooxy)-threonine => Phosphate + 4-Hydroxy-L-threonine in the cytosol_0. O-Phospho-4-hydroxy-L-threonine phospho-lyase (adding water) (EC 4.2.3.1), encoded by OGR47_03315.
- ATP + PM <=> ADP + H+ + Pyridoxamine phosphate in the cytosol_0. ATP:pyridoxal 5'-phosphotransferase (EC 2.7.1.35), encoded by OGR47_05470.
- H2O + O2 + Pyridoxamine phosphate => NH3 + Pyridoxal phosphate + H2O2 in the cytosol_0. Pyridoxamine-5'-phosphate:oxygen oxidoreductase (deaminating) (EC 1.4.3.5), no gene assigned.
- 2-Oxoglutarate + 4-(Phosphonooxy)-threonine <=> L-Glutamate + 2-Oxo-3-hydroxy-4-phosphobutanoate in the cytosol_0. O-Phospho-4-hydroxy-L-threonine:2-oxoglutarate aminotransferase (EC 2.6.1.52), encoded by OGR47_00115.
- L-Glutamine + Glyceraldehyde3-phosphate + D-Ribulose5-phosphate => 3 H2O + Phosphate + Pyridoxal phosphate + L-Glutamate + H+ in the cytosol_0. Pyridoxal 5 phosphate synthase, no gene assigned.